Pathway: 2-Oxocarboxylic acid metabolism - Sceloporus undulatus (fence lizard)
KEGG pathway sund01210
Organism: Sceloporus undulatus (fence lizard) (Eukaryotes > Animals > Reptiles > Squamata)
Projected from a reference pathway through KEGG orthologs, so not all of it need apply to this organism.
Class: Pathway map

## Citrate cycle, first carbon oxidation, oxaloacetate => 2-oxoglutarate (module M00010, complete in this genome)
(1) Oxaloacetate + Acetyl-CoA => Citrate. Citrate + CoA <=> Acetyl-CoA + H2O + Oxaloacetate (R00351, EC 2.3.3.1). Catalysed by citrate synthase: CS (121922364).
(2) Citrate => Isocitrate. Citrate <=> cis-Aconitate + H2O (R01325, EC 4.2.1.3). Catalysed by aconitate hydratase: ACO1 (121923816), ACO2 (121931325). Then: Isocitrate <=> cis-Aconitate + H2O (R01900, EC 4.2.1.3). Catalysed by aconitate hydratase: ACO1, ACO2. Alternatively: Citrate <=> Isocitrate (R01324, EC 4.2.1.3). Catalysed by aconitate hydratase: ACO1, ACO2.
(3) Isocitrate => 2-Oxoglutarate. Isocitrate + NADP+ <=> Oxalosuccinate + NADPH + H+ (R01899, EC 1.1.1.42). Catalysed by isocitrate dehydrogenase: IDH1 (121930898), IDH2 (121933427). Then: Oxalosuccinate <=> 2-Oxoglutarate + CO2 (R00268, EC 1.1.1.42). Catalysed by isocitrate dehydrogenase: IDH1, IDH2. Alternatively: Isocitrate + NADP+ <=> 2-Oxoglutarate + CO2 + NADPH + H+ (R00267, EC 1.1.1.42). Catalysed by isocitrate dehydrogenase: IDH1, IDH2. Alternatively: Isocitrate + NAD+ <=> 2-Oxoglutarate + CO2 + NADH + H+ (R00709, EC 1.1.1.41). Catalysed by isocitrate dehydrogenase (NAD+): IDH3G (121922100), IDH3B (121930528), IDH3A (121934202).

## Further reactions
3-Methyl-2-oxobutanoic acid <=> L-Valine. L-Valine + 2-Oxoglutarate <=> 3-Methyl-2-oxobutanoic acid + L-Glutamate (R01214, EC 2.6.1.42). Catalysed by branched-chain amino acid aminotransferase: BCAT1 (121931464), BCAT2 (121934226).
(S)-3-Methyl-2-oxopentanoic acid <=> L-Isoleucine. L-Isoleucine + 2-Oxoglutarate <=> (S)-3-Methyl-2-oxopentanoic acid + L-Glutamate (R02199, EC 2.6.1.42). Catalysed by branched-chain amino acid aminotransferase: BCAT1, BCAT2.
N-Acetylornithine => L-Ornithine. N-Acetylornithine + H2O <=> Acetate + L-Ornithine (R00669, EC 3.5.1.14). Catalysed by aminoacylase: ACY1 (121920958).
2-Oxoglutarate <=> L-Glutamate. L-Alanine + 2-Oxoglutarate <=> Pyruvate + L-Glutamate (R00258, EC 2.6.1.2). Catalysed by alanine transaminase: GPT2 (121914511), 121929719.
Links 2-Oxoglutarate + L-Phenylalanine and L-Glutamate + Phenylpyruvate. L-Phenylalanine + 2-Oxoglutarate <=> Phenylpyruvate + L-Glutamate (R00694, EC 2.6.1.1). Catalysed by aspartate aminotransferase, cytoplasmic: GOT1 (121926583), GOT1L1 (121934742); aspartate aminotransferase, mitochondrial: GOT2 (121914942).
Links 2-Oxoglutarate + L-Tyrosine and L-Glutamate + 3-(4-Hydroxyphenyl)pyruvate. L-Tyrosine + 2-Oxoglutarate <=> 3-(4-Hydroxyphenyl)pyruvate + L-Glutamate (R00734, EC 2.6.1.1). Catalysed by aspartate aminotransferase, cytoplasmic: GOT1, GOT1L1; aspartate aminotransferase, mitochondrial: GOT2.
2-Oxoglutarate => Succinyl-CoA. 2-Oxoglutarate + CoA + NAD+ <=> Succinyl-CoA + CO2 + NADH + H+ (R08549, EC 1.2.1.105). Catalysed by 2-oxoglutarate dehydrogenase E1 component: OGDHL (121926663), OGDH (121932896); dihydrolipoyl dehydrogenase: DLD (121931649); 2-oxoglutarate dehydrogenase E2 component (dihydrolipoamide succinyltransferase): DLST (121922103).
2-Oxoadipate => Glutaryl-CoA. 2-Oxoadipate + CoA + NAD+ <=> Glutaryl-CoA + CO2 + NADH + H+ (R01933, EC 1.2.1.-). Catalysed by dihydrolipoyl dehydrogenase: DLD; 2-oxoglutarate dehydrogenase E2 component (dihydrolipoamide succinyltransferase): DLST; 2-oxoadipate dehydrogenase E1 component: DHTKD1 (121930960).
2-Oxoadipate <=> L-2-Aminoadipate. L-2-Aminoadipate + 2-Oxoglutarate <=> 2-Oxoadipate + L-Glutamate (R01939, EC 2.6.1.39). Catalysed by kynurenine/2-aminoadipate aminotransferase: AADAT (121931137), 121931235.
Pyruvate => Acetyl-CoA. Pyruvate + CoA + NAD+ <=> Acetyl-CoA + CO2 + NADH + H+ (R00209, EC 1.2.1.104). Catalysed by pyruvate dehydrogenase E1 component subunit alpha: PDHA1 (121925637); pyruvate dehydrogenase E1 component subunit beta: PDHB (121923892); dihydrolipoyl dehydrogenase: DLD; pyruvate dehydrogenase E2 component (dihydrolipoyllysine-residue acetyltransferase): DLAT (121934413).
3-Methyl-2-oxobutanoic acid => 2-Methylpropanoyl-CoA. 3-Methyl-2-oxobutanoic acid + CoA + NAD+ <=> 2-Methylpropanoyl-CoA + CO2 + NADH + H+ (R01210, EC 1.2.1.25). Catalysed by 2-oxoisovalerate dehydrogenase E1 component subunit alpha: 121917540, 121917591; 2-oxoisovalerate dehydrogenase E1 component subunit beta: 121917391, 121917489; dihydrolipoyl dehydrogenase: DLD; 2-oxoisovalerate dehydrogenase E2 component (dihydrolipoyl transacylase): DBT (121927800).
2-Oxobutanoate <=> (S)-2-Aminobutanoate. (S)-2-Aminobutanoate + 2-Oxoglutarate <=> 2-Oxobutanoate + L-Glutamate (R10991, EC 2.6.1.42). Catalysed by branched-chain amino acid aminotransferase: BCAT1, BCAT2.
2-Oxobutanoate <=> (S)-2-Aminobutanoate. L-Alanine + 2-Oxobutanoate <=> Pyruvate + (S)-2-Aminobutanoate (R10992, EC 2.6.1.44). Catalysed by alanine-glyoxylate transaminase / (R)-3-amino-2-methylpropionate-pyruvate transaminase: AGXT2 (121921476).
(S)-3-Methyl-2-oxopentanoic acid => (S)-2-Methylbutanoyl-CoA. (S)-3-Methyl-2-oxopentanoic acid + CoA + NAD+ <=> (S)-2-Methylbutanoyl-CoA + CO2 + NADH + H+ (R03171, EC 1.2.1.25). Catalysed by 2-oxoisovalerate dehydrogenase E1 component subunit alpha: 121917540, 121917591; 2-oxoisovalerate dehydrogenase E1 component subunit beta: 121917391, 121917489; dihydrolipoyl dehydrogenase: DLD; 2-oxoisovalerate dehydrogenase E2 component (dihydrolipoyl transacylase): DBT.
Oxaloacetate <=> L-Aspartate. L-Aspartate + 2-Oxoglutarate <=> Oxaloacetate + L-Glutamate (R00355, EC 2.6.1.1). Catalysed by aspartate aminotransferase, cytoplasmic: GOT1, GOT1L1; aspartate aminotransferase, mitochondrial: GOT2.
4-Methyl-2-oxopentanoate <=> L-Leucine. L-Leucine + 2-Oxoglutarate <=> 4-Methyl-2-oxopentanoate + L-Glutamate (R01090, EC 2.6.1.42). Catalysed by branched-chain amino acid aminotransferase: BCAT1, BCAT2.
4-Methyl-2-oxopentanoate => 3-Methylbutanoyl-CoA. 4-Methyl-2-oxopentanoate + CoA + NAD+ <=> 3-Methylbutanoyl-CoA + CO2 + NADH + H+ (R01651, EC 1.2.1.25). Catalysed by 2-oxoisovalerate dehydrogenase E1 component subunit alpha: 121917540, 121917591; 2-oxoisovalerate dehydrogenase E1 component subunit beta: 121917391, 121917489; dihydrolipoyl dehydrogenase: DLD; 2-oxoisovalerate dehydrogenase E2 component (dihydrolipoyl transacylase): DBT.
L-Alanine <=> Pyruvate. L-Alanine + Glyoxylate <=> Pyruvate + Glycine (R00369, EC 2.6.1.44). Catalysed by alanine-glyoxylate transaminase / (R)-3-amino-2-methylpropionate-pyruvate transaminase: AGXT2; alanine-glyoxylate transaminase / serine-glyoxylate transaminase / serine-pyruvate transaminase: AGXT (121925014).
Links 2-Oxo-5-methylthiopentanoic acid and Homomethionine. 2-Oxo-5-methylthiopentanoic acid + L-Amino acid <=> Homomethionine + 2-Oxo acid (R08622, EC 2.6.1.-). Catalysed by branched-chain amino acid aminotransferase: BCAT1, BCAT2.
Links 2-Oxo-6-methylthiohexanoic acid and Dihomomethionine. 2-Oxo-6-methylthiohexanoic acid + L-Amino acid <=> Dihomomethionine + 2-Oxo acid (R08626, EC 2.6.1.-). Catalysed by branched-chain amino acid aminotransferase: BCAT1, BCAT2.

## Modules complete in this genome
Lysine degradation, lysine => saccharopine => acetoacetyl-CoA (M00032)
Citrate cycle, first carbon oxidation, oxaloacetate => 2-oxoglutarate (M00010)
Pyruvate oxidation, pyruvate => acetyl-CoA (M00307)
